One subsystem of 392828.3 (emmamglass/ProbioticsAndWomensHealth), a genome-scale metabolic model of Actinomadura chibensis: 12 reactions and 12 genes.
The model file names no subsystems; reactions are grouped by the subsystem or pathway that their identifiers have in BiGG, VMH, KEGG or MetaCyc, so a group may be only a fragment of its pathway.
Identifiers like actw:F7P10_13005 are KEGG genes, often of other species, which seem to stand in for this genome's matching genes.

- 4-(Phosphonooxy)-threonine + 2-Oxoglutarate <-> 2-Oxo-3-hydroxy-4-phosphobutanoate + L-Glutamate in the cytosol. O-Phospho-4-hydroxy-L-threonine:2-oxoglutarate aminotransferase (EC 2.6.1.52), encoded by actw:F7P10_13005.
- NAD + 4-(Phosphonooxy)-threonine <-> 2-Amino-3-oxo-4-phosphonooxybutyrate + NADH + H+ in the cytosol. NAD-dependent threonine 4-phosphate dehydrogenase (EC 1.1.1.262), encoded by rhj:HZY79_12550.
- H+ + 2-Amino-3-oxo-4-phosphonooxybutyrate -> 3-Amino-2-oxopropyl phosphate + CO2 in the cytosol. rxn05116, encoded by rhj:HZY79_12550.
- H2O + 4-(Phosphonooxy)-threonine -> 4-Hydroxy-L-threonine + Phosphate in the cytosol. O-Phospho-4-hydroxy-L-threonine phospho-lyase (adding water) (EC 4.2.3.1), encoded by actw:F7P10_27075 or actw:F7P10_13290.
- Pyridoxol + O2 -> Pyridoxal + H2O2 in the cytosol. Pyridoxine:oxygen oxidoreductase (deaminating) (EC 1.1.3.12, 1.4.3.5), encoded by maqu:Maq22A_c17770 or sro:Sros_3773 or actw:F7P10_12990.
- NADP + Pyridoxol <-> NADPH + H+ + Pyridoxal in the cytosol. PYRIDOXINE-4-DEHYDROGENASE-RXN (EC 1.1.1.65), encoded by rru:Rru_A1059 or actw:F7P10_04865 or mgro:FZ046_10590 or stro:STRMOE7_13130.
- ATP + Pyridoxal <-> ADP + Pyridoxal phosphate + H+ in the cytosol. Rxnbwi-11.D (EC 2.7.1.35), encoded by rsk:RSKD131_0231.
- PM + H2O + O2 -> NH3 + H2O2 + Pyridoxal in the cytosol. Pyridoxamine:oxygen oxidoreductase (deaminating) (EC 1.4.3.5), encoded by maqu:Maq22A_c17770 or sro:Sros_3773 or actw:F7P10_12990.
- ATP + Pyridoxol <-> ADP + H+ + Pyridoxine phosphate in the cytosol. 2.7.1.35 (Plastidal) (EC 2.7.1.-), encoded by rsk:RSKD131_0231.
- Pyridoxine phosphate + O2 -> Pyridoxal phosphate + H2O2 in the cytosol. 1.4.3.5 (Plastidal), encoded by maqu:Maq22A_c17770 or sro:Sros_3773 or actw:F7P10_12990.
- ATP + PM <-> ADP + H+ + Pyridoxamine phosphate in the cytosol. 2.7.1.35 (Plastidal), encoded by rsk:RSKD131_0231.
- Pyridoxamine phosphate + H2O + O2 -> NH3 + Pyridoxal phosphate + H2O2 in the cytosol. 1.4.3.5 (Plastidal), encoded by maqu:Maq22A_c17770 or sro:Sros_3773 or actw:F7P10_12990.

Subsystem: Vitamin B6 metabolism